One subsystem of AGORA2 Streptococcus agalactiae CCUG 37739, a genome-scale metabolic model of Streptococcus agalactiae CCUG 37739, version 2.01: 11 reactions and 16 genes.

- D-Erythrose 4-phosphate + H2O + Phosphoenolpyruvate -> 2-Dehydro-3-deoxy-D-arabino-heptonate 7-phosphate + phosphate in the cytosol. 3-deoxy-D-arabino-heptulosonate 7-phosphate synthetase (EC 4.1.2.15), encoded by unknown genes and SAG0062_RS112250.
- 2-Dehydro-3-deoxy-D-arabino-heptonate 7-phosphate -> 3-Dehydroquinate + phosphate in the cytosol. 3-dehydroquinate synthase (EC 4.2.3.4), encoded by SAG0062_RS118985 or WP_001195736.1.
- 3-Dehydroquinate -> 3-Dehydroshikimate + H2O in the cytosol. 3-dehydroquinate dehydratase, irreversible (EC 4.2.1.10), encoded by SAG0062_RS118980 or WP_000589158.1.
- 3-Dehydroshikimate + H+ + NADPH <-> NADP+ + Shikimate in the cytosol. shikimate dehydrogenase (EC 1.1.1.25), encoded by SAG0062_RS112220 or aroE [WP_001086866.1].
- ATP + Shikimate -> ADP + H+ + Shikimate 5-phosphate in the cytosol. shikimate kinase (EC 2.7.1.71), encoded by 1105259.3.480_1.peg.
- Phosphoenolpyruvate + Shikimate 5-phosphate <-> 5-O-(1-Carboxyvinyl)-3-phosphoshikimate + phosphate in the cytosol. 3-phosphoshikimate 1-carboxyvinyltransferase (EC 2.5.1.19), encoded by 1105259.3.481_6.peg.
- 5-O-(1-Carboxyvinyl)-3-phosphoshikimate -> chorismate + phosphate in the cytosol. chorismate synthase (EC 4.2.3.5), encoded by 1105259.3.211_9.peg.
- chorismate -> Prephenate in the cytosol. chorismate mutase (EC 5.4.99.5), encoded by 1105259.3.1262_10.peg or 1105259.3.505_10.peg.
- L-Arogenate + Oxaloacetate <-> L-aspartate + Prephenate in the cytosol. L-arogenate:2-oxoglutarate aminotransferase (EC 2.6.1.57), encoded by 1105259.3.519_21.peg or 1105259.3.773_18.peg.
- 2-Oxoglutarate + L-phenylalanine <-> L-glutamate + keto-phenylpyruvate in the cytosol. Phenylalanine Transaminase (EC 2.6.1.1, 2.6.1.42, 2.6.1.5, 2.6.1.57, 2.6.1.58, 2.6.1.9), encoded by 1105259.3.519_21.peg or 1105259.3.773_18.peg.
- H+ + L-phenylalanine -> CO2 + 2-phenylethanamine in the cytosol. L-Phenylalanine Carboxy-Lyase (EC 4.1.1.28, 4.1.1.53), encoded by SAG0062_RS112620 or WP_000019277.1.

Subsystem: Phenylalanine metabolism